Chondroitin / heparan sulfate biosynthesis in Homo sapiens
Subsystem of HOP62 (SysBioChalmers/EnzymeConstrained_humanModels), a genome-scale metabolic model of Homo sapiens. It holds 39 reactions and 28 genes.

reaction | equation | compartment | EC | gene rule | PMID
HMR_7200 | [protein]-L-serine + UDP-xylose → H+ + UDP + Xyl-L-Ser-[protein] | endoplasmic reticulum | 2.4.2.26 | XYLT2 | -
HMR_7202 | UDP-galactose + Xyl-L-Ser-[protein] → Gal-Xyl-L-Ser-[protein] + H+ + UDP | Golgi apparatus | 2.4.1.133 | B4GALT7 | -
HMR_7203 | Gal-Xyl-L-Ser-[protein] + UDP-galactose → Gal2-Xyl-L-Ser-[protein] + H+ + UDP | Golgi apparatus | 2.4.1.134 | B3GALT6 | -
HMR_7205 | Gal2-Xyl-L-Ser-[protein] + UDP-glucuronate → 3-beta-D-glucuronosyl-3-beta-D-galactosyl-4-beta-D-galactosyl-O-beta-D-xylosylprotein + H+ + UDP | Golgi apparatus | 2.4.1.135 | B3GAT1 or B3GAT3 | -
HMR_7206 | 3-beta-D-glucuronosyl-3-beta-D-galactosyl-4-beta-D-galactosyl-O-beta-D-xylosylprotein + UDP-N-acetyl-D-galactosamine → chondroitin sulfate precursor (GalNAc-GlcA-(Gal)2-Xyl-L-Ser (protein)) + H+ + UDP | Golgi apparatus | 2.4.1.174 | CSGALNACT1 or CSGALNACT2 | -
HMR_7491 | chondroitin sulfate precursor (GalNAc-GlcA-(Gal)2-Xyl-L-Ser (protein)) + 2 PAPS → chondroitin sulfate A (GalNAc4S-GlcA), B (IdoA2S-GalNAc4S), and E (GalNAc4,6diS-GlcA), precursor 1 + 2 H+ + 2 PAP | Golgi apparatus | 2.8.2.5, 2.8.2.35 | CHST12 or CHST14 or CHST11 | -
HMR_7492 | chondroitin sulfate A (GalNAc4S-GlcA), B (IdoA2S-GalNAc4S), and E (GalNAc4,6diS-GlcA), precursor 1 + 2 PAPS → chondroitin sulfate E (GalNAc4,6diS-GlcA), precursor 2 + 2 H+ + 2 PAP | Golgi apparatus | 2.8.2.17 | CHST7 | -
HMR_7493 | chondroitin sulfate E (GalNAc4,6diS-GlcA), precursor 2 + UDP-glucuronate → chondroitin sulfate E (GalNAc4,6diS-GlcA), precursor 3 + H+ + UDP | Golgi apparatus | 2.4.1.175, 2.4.1.226 | CHPF2 or CHPF or CHSY1 | -
HMR_7494 | chondroitin sulfate E (GalNAc4,6diS-GlcA), precursor 3 + UDP-N-acetylglucosamine → chondroitin sulfate E (GalNAc4,6diS-GlcA), precursor 4 + H+ + UDP | Golgi apparatus | 2.4.1.226 | CHPF or CHSY1 or CSGALNACT1 or CSGALNACT2 | -
HMR_7551 | chondroitin sulfate E (GalNAc4,6diS-GlcA), precursor 4 + PAPS → chondroitin sulfate E (GalNAc4,6diS-GlcA), precursor 5a + H+ + PAP | Golgi apparatus | - | CHST12 or CHST14 or CHST11 | -
HMR_7553 | chondroitin sulfate E (GalNAc4,6diS-GlcA), precursor 5a + PAPS → chondroitin sulfate E (GalNAc4,6diS-GlcA) proteoglycan + H+ + PAP | Golgi apparatus | 2.8.2.17 | CHST7 | -
HMR_7552 | chondroitin sulfate E (GalNAc4,6diS-GlcA), precursor 4 + PAPS → chondroitin sulfate E (GalNAc4,6diS-GlcA), precursor 5b + H+ + PAP | Golgi apparatus | 2.8.2.17, 2.8.2.33 | CHST3 or CHST7 or CHST15 | -
HMR_7495 | chondroitin sulfate A (GalNAc4S-GlcA), B (IdoA2S-GalNAc4S), and E (GalNAc4,6diS-GlcA), precursor 1 + UDP-glucuronate → chondroitin sulfate A (GalNAc4S-GlcA) and B (IdoA2S-GalNAc4S), precursor 2 + H+ + UDP | Golgi apparatus | 2.4.1.175, 2.4.1.226 | CHPF2 or CHPF or CHSY1 | -
HMR_7496 | chondroitin sulfate A (GalNAc4S-GlcA) and B (IdoA2S-GalNAc4S), precursor 2 + UDP-N-acetylglucosamine → chondroitin sulfate A (GalNAc4S-GlcA) and B (IdoA2S-GalNAc4S), precursor 3 + H+ + UDP | Golgi apparatus | 2.4.1.226 | CHPF or CHSY1 or CSGALNACT1 or CSGALNACT2 | -
HMR_7497 | chondroitin sulfate A (GalNAc4S-GlcA) and B (IdoA2S-GalNAc4S), precursor 3 → chondroitin sulfate B (IdoA2S-GalNAc4S), precursor 4 | Golgi apparatus | - | - | -
HMR_7509 | chondroitin sulfate B (IdoA2S-GalNAc4S), precursor 4 + PAPS → chondroitin sulfate B (IdoA2S-GalNAc4s), precursor 5 + H+ + PAP | Golgi apparatus | 2.8.2.5, 2.8.2.35 | CHST12 or CHST14 or CHST11 | -
HMR_7510 | chondroitin sulfate B (IdoA2S-GalNAc4s), precursor 5 + PAPS → chondroitin sulfate B - dermatan sulfate (IdoA2S-GalNAc4S) proteoglycan + H+ + PAP | Golgi apparatus | 5.1.3.19, 2.8.2.- | DSE | -
HMR_7498 | chondroitin sulfate A (GalNAc4S-GlcA) and B (IdoA2S-GalNAc4S), precursor 3 + PAPS → chondroitin sulfate A (GalNAc4S-GlcA) proteoglycan + H+ + PAP | Golgi apparatus | - | CHST12 or CHST14 or CHST11 | -
HMR_7519 | chondroitin sulfate precursor (GalNAc-GlcA-(Gal)2-Xyl-L-Ser (protein)) + 2 PAPS → chondroitin sulfate C (GalNAc6S-GlcA) and D (GlcNAc6S-GlcA2S), precursor 1 + 2 H+ + 2 PAP | Golgi apparatus | 2.8.2.17, 2.8.2.33 | CHST3 or CHST7 or CHST15 | -
HMR_7520 | chondroitin sulfate C (GalNAc6S-GlcA) and D (GlcNAc6S-GlcA2S), precursor 1 + UDP-glucuronate → chondroitin sulfate C (GalNAc6S-GlcA), precursor 2 + H+ + UDP | Golgi apparatus | 2.4.1.175, 2.4.1.226 | CHPF2 or CHPF or CHSY1 | -
HMR_7521 | chondroitin sulfate C (GalNAc6S-GlcA), precursor 2 + UDP-N-acetylglucosamine → chondroitin sulfate C (GalNAc6S-GlcA), precursor 3 + H+ + UDP | Golgi apparatus | 2.4.1.226 | CHPF or CHSY1 or CSGALNACT1 or CSGALNACT2 | -
HMR_7522 | chondroitin sulfate C (GalNAc6S-GlcA), precursor 3 + PAPS → chondroitin sulfate C (GalNAc6S-GlcA) proteoglycan + H+ + PAP | Golgi apparatus | 2.8.2.17, 2.8.2.33 | CHST3 or CHST7 or CHST15 | -
HMR_7534 | chondroitin sulfate C (GalNAc6S-GlcA) and D (GlcNAc6S-GlcA2S), precursor 1 + PAPS → chondroitin sulfate D (GlcNAc6S-GlcA2S) precursor 2 + H+ + PAP | Golgi apparatus | 2.8.2.- | UST | -
HMR_7535 | chondroitin sulfate D (GlcNAc6S-GlcA2S) precursor 2 + UDP-glucuronate → chondroitin sulfate D (GlcNAc6S-GlcA2S), precursor 3 + H+ + UDP | Golgi apparatus | 2.4.1.175, 2.4.1.226 | CHPF2 or CHPF or CHSY1 | -
HMR_7536 | chondroitin sulfate D (GlcNAc6S-GlcA2S), precursor 3 + UDP-N-acetylglucosamine → chondroitin sulfate D (GlcNAc6S-GlcA2S), precursor 4 + H+ + UDP | Golgi apparatus | 2.4.1.226 | CHPF or CHSY1 or CSGALNACT1 or CSGALNACT2 | -
HMR_7537 | chondroitin sulfate D (GlcNAc6S-GlcA2S), precursor 4 + PAPS → chondroitin sulfate D (GlcNAc6S-GlcA2S), precursor 5 + H+ + PAP | Golgi apparatus | 2.8.2.17, 2.8.2.33 | CHST3 or CHST7 or CHST15 | -
HMR_7207 | 3-beta-D-glucuronosyl-3-beta-D-galactosyl-4-beta-D-galactosyl-O-beta-D-xylosylprotein + UDP-N-acetylglucosamine → H+ + heparan sulfate, precursor 1 + UDP | Golgi apparatus | 2.4.1.223 | EXTL3 or EXTL2 | -
HMR_7208 | heparan sulfate, precursor 1 + UDP-glucuronate → H+ + heparan sulfate, precursor 2 + UDP | Golgi apparatus | 2.4.1.224, 2.4.1.225 | EXT2 and EXT1 | -
HMR_7209 | heparan sulfate, precursor 2 + UDP-N-acetylglucosamine → H+ + heparan sulfate, precursor 3 + UDP | Golgi apparatus | 2.4.1.223, 2.4.1.224, 2.4.1.225 | (EXT2 and EXT1) or EXTL3 | -
HMR_7210 | heparan sulfate, precursor 3 + UDP-glucuronate → H+ + heparan sulfate, precursor 4 + UDP | Golgi apparatus | 2.4.1.224, 2.4.1.225 | EXT2 and EXT1 | -
HMR_7211 | heparan sulfate, precursor 4 + UDP-N-acetylglucosamine → H+ + heparan sulfate, precursor 5 + UDP | Golgi apparatus | 2.4.1.223, 2.4.1.224, 2.4.1.225 | (EXT2 and EXT1) or EXTL3 | -
HMR_7212 | heparan sulfate, precursor 5 + UDP-glucuronate → H+ + heparan sulfate, precursor 6 + UDP | Golgi apparatus | 2.4.1.224, 2.4.1.225 | EXT2 and EXT1 | -
HMR_7213 | heparan sulfate, precursor 6 + UDP-N-acetylglucosamine → H+ + heparan sulfate, precursor 7 + UDP | Golgi apparatus | 2.4.1.223, 2.4.1.224, 2.4.1.225 | (EXT2 and EXT1) or EXTL3 | -
HMR_7214 | heparan sulfate, precursor 7 + UDP-glucuronate → H+ + heparan sulfate, precursor 8 + UDP | Golgi apparatus | 2.4.1.224, 2.4.1.225 | EXT2 and EXT1 | -
HMR_7215 | heparan sulfate, precursor 8 + UDP-N-acetylglucosamine → H+ + heparan sulfate, precursor 9 + UDP | Golgi apparatus | 2.4.1.223, 2.4.1.224, 2.4.1.225 | (EXT2 and EXT1) or EXTL3 | -
HMR_7216 | 4 H2O + heparan sulfate, precursor 9 + 4 PAPS → 4 acetate + 4 H+ + heparan sulfate, precursor 10 + 4 PAP | Golgi apparatus | 2.8.2.8 | NDST1 or NDST2 or ENSG00000272916 | -
HMR_7217 | heparan sulfate, precursor 10 → heparan sulfate, precursor 11 | Golgi apparatus | 5.1.3.17 | GLCE | -
HMR_7218 | heparan sulfate, precursor 11 + 2 PAPS → 2 H+ + heparan sulfate, precursor 12 + 2 PAP | Golgi apparatus | 2.8.2.- | HS2ST1 | -
HMR_7219 | heparan sulfate, precursor 12 + 3 PAPS → 3 H+ + heparan sulfate, precursor 13 + 3 PAP | Golgi apparatus | 2.8.2.- | HS6ST1 | -